One subsystem of SRR9222312.asm1 (Gibbons-Lab/2021_microbiome_course_data), a genome-scale metabolic model of an organism or community that the file does not name: 16 reactions and 18 genes.
The model file names no subsystems; reactions are grouped by the subsystem or pathway that their identifiers have in BiGG, VMH, KEGG or MetaCyc, so a group may be only a fragment of its pathway.

1. Aminopropanol dehydrogenase reversible, EC 1.1.1.75, 2.3.1.37
   Aminoacetone + H+ + NADH <=> 1-Aminopropan-2-ol + NAD+  (cytosol)
   Genes: k141_18_120

2. Aspartate kinase, EC 2.7.2.4
   L-Aspartate + ATP <=> 4-Phospho-L-aspartate + ADP  (cytosol)
   Genes: k141_11_13 or k141_27_412 or k141_27_500

3. Aspartate-semialdehyde dehydrogenase, EC 1.2.1.11
   L-Aspartate 4-semialdehyde + NADP+ + Phosphate <=> 4-Phospho-L-aspartate + H+ + NADPH  (cytosol)
   Genes: k141_21_6

4. L-allo-threonine dehydrogenase, EC 1.1.1.381
   L-Allo-threonine + NADP+ <=> L-2-Amino-3-oxobutanoate + H+ + NADPH  (cytosol)
   Genes: k141_27_132

5. Homoserine dehydrogenase (NADPH), EC 1.1.1.3
   L-Homoserine + NADP+ <=> L-Aspartate 4-semialdehyde + H+ + NADPH  (cytosol)
   Genes: k141_27_412 or k141_27_500

6. Dihydrodipicolinate synthase
   L-Aspartate 4-semialdehyde + Pyruvate => 2,3-Dihydrodipicolinate + 2 H2O + H+  (cytosol)
   Genes: k141_21_7

7. Dihydrodipicolinate reductase (NADPH), EC 1.3.1.26
   2,3-Dihydrodipicolinate + H+ + NADPH => NADP+ + 2,3,4,5-Tetrahydrodipicolinate  (cytosol)
   Genes: k141_27_467

8. Tetrahydrodipicolinate succinylase, EC 2.3.1.117
   H2O + Succinyl-CoA + 2,3,4,5-Tetrahydrodipicolinate => CoA + N-Succinyl-2-L-amino-6-oxoheptanedioate  (cytosol)
   Genes: k141_28_34

9. Succinyldiaminopimelate transaminase, EC 2.6.1.17
   2-Oxoglutarate + N-Succinyl-LL-2,6-diaminoheptanedioate <=> L-Glutamate + N-Succinyl-2-L-amino-6-oxoheptanedioate  (cytosol)
   Genes: k141_20_306 or k141_27_414 or k141_27_418 or k141_5_5

10. Homoserine kinase, EC 2.7.1.39
   ATP + L-Homoserine => ADP + H+ + O-Phospho-L-homoserine  (cytosol)
   Genes: k141_27_411

11. Threonine synthase, EC 4.2.3.1
   H2O + O-Phospho-L-homoserine => Phosphate + L-Threonine  (cytosol)
   Genes: k141_28_78

12. Threonine aldolase, EC 4.1.2.48, 4.1.2.5
   L-Threonine => Acetaldehyde + Glycine  (cytosol)
   Genes: k141_21_39

13. Succinyl-diaminopimelate desuccinylase, EC 3.5.1.18
   H2O + N-Succinyl-LL-2,6-diaminoheptanedioate => LL-2,6-Diaminoheptanedioate + Succinate  (cytosol)
   Genes: k141_13_52

14. Diaminopimelate epimerase, EC 5.1.1.7
   LL-2,6-Diaminoheptanedioate <=> Meso-2,6-Diaminoheptanedioate  (cytosol)

15. Diaminopimelate decarboxylase, EC 4.1.1.20
   Meso-2,6-Diaminoheptanedioate + H+ => CO2 + L-Lysine  (cytosol)
   Genes: k141_25_98

16. L-allo-Threonine Aldolase
   L-Allo-threonine => Acetaldehyde + Glycine  (cytosol)
   Genes: k141_21_39

Genes: k141_18_120, k141_21_6, k141_11_13, k141_27_412, k141_27_500, k141_27_132, k141_25_98, k141_27_467, k141_21_7, k141_27_411, k141_13_52, k141_20_306, k141_27_414, k141_27_418, k141_5_5, k141_28_34, k141_21_39, k141_28_78

Subsystem: Threonine and Lysine Metabolism